One subsystem of The Consensus Genome-Scale Metabolic Model of Yeast (hongzhonglu/digital_cell_course), a genome-scale metabolic model of Saccharomyces cerevisiae S288C: 5 reactions and 4 genes.

1. itaconate-CoA ligase (ADP-forming), EC 6.2.1.5
   ATP + CoA + itaconate <=> ADP + itaconyl-CoA + phosphate  (mitochondrion)
   Genes: LSC2 [YGR244C] and LSC1 [YOR142W]
   Evidence: PMID 9874242

2. spontaneous cis-aconitate(3-) to trans-aconitate
   cis-aconitate <=> trans-aconitate  (mitochondrion)
   Evidence: PMID 11329290

3. spontaneous cis-aconitate(3-) to trans-aconitate
   cis-aconitate <=> trans-aconitate  (cytoplasm)
   Evidence: PMID 11329290

4. trans-aconitate 3-methyltransferase, EC 2.1.1.145
   S-adenosyl-L-methionine + trans-aconitate => (2E)-3-(methoxycarbonyl)pent-2-enedioic acid + S-adenosyl-L-homocysteine  (cytoplasm)
   Genes: TMT1 [YER175C]
   Evidence: PMID 15147181

5. 4-hydroxy-4-methyl-2-oxoglutarate pyruvate-lyase (pyruvate-forming), EC 4.1.3.17, 4.1.1.3
   4-hydroxy-4-methyl-2-oxoglutarate <=> 2 pyruvate  (cytoplasm)
   Genes: YER010C
   Note: added after new annotation (PR #142)

Genes: LSC2, LSC1, TMT1, YER010C

Subsystem: C5-branched dibasic acid metabolism